Carotenoid biosynthesis in Bacillus amyloliquefaciens XH7
Subsystem of Path2Models BMID000000140388, a genome-scale metabolic model of Bacillus amyloliquefaciens XH7. It holds 3 reactions and 1 gene.
The model assigns no subsystems; reactions are grouped by the KEGG pathway of their KEGG reaction, so a group may be only a fragment of its pathway. Arrows are two-way because the pipeline did not curate directions.

reaction | equation | compartment | EC | gene rule | PMID
MNXR57020_i: Geranylgeranyl-diphosphate:geranylgeranyl-diphosphate geranylgeranyltransferase | 2 Geranylgeranyl diphosphate ⇌ diphosphate(3-) + (1R,2R,3R)-prephytoene diphosphate | intracellular | 2.5.1.32, 2.5.1.99 | BAXH7_01063 | -
MNXR15602_i: prephytoene diphosphate:geranylgeranyl-diphosphate geranylgeranyltransferase | diphosphate(3-) + 15-cis-phytoene ⇌ (1R,2R,3R)-prephytoene diphosphate | intracellular | 2.5.1.32 | BAXH7_01063 | -
MNXR8603_i: prephytoene diphosphate:geranylgeranyl-diphosphate geranylgeranyltransferase | diphosphate(3-) + all-trans-phytoene ⇌ (1R,2R,3R)-prephytoene diphosphate | intracellular | 2.5.1.32, 2.5.1.99 | BAXH7_01063 | -